Cardiolipin Biosynthesis CL(16:1(9Z)/18:1(9Z)/16:1(9Z)/18:4(6Z,9Z,12Z,15Z)) (SMP0210042)

Organism: Homo sapiens
Category: Metabolite Pathway / Metabolic

Summary
Cardiolipin (CL) is an important component of the inner mitochondrial membrane where it constitutes about 20% of the total lipid composition. It is essential for the optimal function of numerous enzymes that are involved in mitochondrial energy metabolism (Wikipedia). Cardiolipin biosynthesis occurs mainly in the mitochondria, but there also exists an alternative synthesis route for CDP-diacylglycerol that takes place in the endoplasmic reticulum. This second route may supplement this pathway. All membrane-localized enzymes are coloured dark green in the image. First, dihydroxyacetone phosphate (or glycerone phosphate) from glycolysis is used by the cytosolic enzyme glycerol-3-phosphate dehydrogenase [NAD(+)] to synthesize sn-glycerol 3-phosphate. Second, the mitochondrial outer membrane enzyme glycerol-3-phosphate acyltransferase esterifies an acyl-group to the sn-1 position of sn-glycerol 3-phosphate to form 1-acyl-sn-glycerol 3-phosphate (lysophosphatidic acid or LPA). Third, the enzyme 1-acyl-sn-glycerol-3-phosphate acyltransferase converts LPA into phosphatidic acid (PA or 1,2-diacyl-sn-glycerol 3-phosphate) by esterifying an acyl-group to the sn-2 position of the glycerol backbone. PA is then transferred to the inner mitochondrial membrane to continue cardiolipin synthesis. Fourth, magnesium-dependent phosphatidate cytidylyltransferase catalyzes the conversion of PA into CDP-diacylglycerol. Fifth, CDP-diacylglycerol--glycerol-3-phosphate 3-phosphatidyltransferase synthesizes phosphatidylglycerophosphate (PGP). Sixth, phosphatidylglycerophosphatase and protein-tyrosine phosphatase dephosphorylates PGP to form phosphatidylglycerol (PG). Last, cardiolipin synthase catalyzes the synthesis of cardiolipin by transferring a phosphatidyl group from a second CDP-diacylglycerol to PG. It requires a divalent metal cation cofactor.

References
PMID 16678169, PMID 21173190, PMID 22409430, PMID 16460752, PMID 24549054, PMID 7772607, PMID 14702039, PMID 17974005